One subsystem of AGORA2 Escherichia coli O08, a genome-scale metabolic model of Escherichia coli O08, version 2.01: 33 reactions and 40 genes.

reaction | equation | compartment | EC | gene rule | PMID
acyl-CoA dehydrogenase (Isobutiryl-CoA) | 2 isobutyryl-CoA(4-) + O2 -> 2 2-Methylprop-2-enoyl-CoA + 2 H2O | cytosol | 1.3.8.1 | C202_RS22815 | -
(2S)-alpha-Leucine 2,3-aminomutase | L-leucine <-> (3R)-beta-Leucine | cytosol | - | C202_RS13185 | -
dihydroxy-acid dehydratase (2,3-dihydroxy-3-methylbutanoate) | (R)-2,3-Dihydroxy-3-methylbutanoate -> 3-methyl-2-oxobutanoate + H2O | cytosol | 4.2.1.9 | 1227814.3.3780.peg | -
3-methyl-2-oxobutanoate synthase | 3-Carboxy-3-hydroxy-4-methylpentanoate + CoA + H+ <-> 3-methyl-2-oxobutanoate + Acetyl-CoA + H2O | cytosol | 2.3.3.13, 4.1.3.12 | 1227814.3.68.peg | -
Valine Transaminase | 2-Oxoglutarate + L-valine <-> 3-methyl-2-oxobutanoate + L-glutamate | cytosol | 2.6.1.42, 2.6.1.6 | 1227814.3.3779_18.peg | -
Valine-pyruvate aminotransferase, reversible | Pyruvate + L-valine <-> 3-methyl-2-oxobutanoate + L-alanine | cytosol | 2.6.1.66 | 1227814.3.3575.peg | -
Isoleucine Transaminase | 2-Oxoglutarate + L-isoleucine <-> 3-methyl-2-oxopentanoate + L-glutamate | cytosol | 2.6.1.42 | 1227814.3.3779_18.peg | -
2-oxoisovalerate dehydrogenase (acylating; 3-methyl-2-oxopentanoate) | 3-methyl-2-oxopentanoate + CoA + NAD+ -> 2-methylbutanoyl-CoA(4-) + CO2 + NADH | cytosol | 1.2.1.25 | - | -
(S)-2-methylbutanoyl-CoA:oxygen 2,3-oxidoreductase | 2 2-methylbutanoyl-CoA(4-) + O2 -> 2 2-methylcrotonoyl-CoA(4-) + 2 H2O | cytosol | 1.3.8.1 | C202_RS22815 | -
Leucine Transaminase | 2-Oxoglutarate + L-leucine <-> 4-methyl-2-oxopentanoate + L-glutamate | cytosol | 2.6.1.42, 2.6.1.6, 2.6.1.67 | 1227814.3.3779_18.peg | -
2-oxoisovalerate dehydrogenase (acylating; 4-methyl-2-oxopentaoate) | 4-methyl-2-oxopentanoate + CoA + NAD+ <-> CO2 + Isovaleryl-CoA + NADH | cytosol | 1.2.1.25 | - | -
3 hydroxyisobutyrate dehydrogenase | 3-hydroxy-2-methylpropanoate + NAD+ -> 2-methyl-3-oxopropanoate + H+ + NADH | cytosol | 1.1.1.31 | C202_RS05425 or C202_RS16935 or C202_RS12835 | -
(2R,3S)-3-methylmalate:NAD+ oxidoreductase | D-erythro-3-Methylmalate + NAD+ -> 2-Oxobutanoate + CO2 + NADH | cytosol | - | 1227814.3.67.peg | -
(S)-2-Aceto-2-hydroxybutanoate pyruvate-lyase (carboxylating) | 2-Oxobutanoate + Hydroxy ethyl Thiamin diphosphate <-> (S)-2-Aceto-2-hydroxybutanoate + Thiamine diphosphate | cytosol | 2.2.1.6 | 1227814.3.3691_7.peg or 1227814.3.3692_6.peg or 1227814.3.3777_6.peg or 1227814.3.3778_7.peg or 1227814.3.73_6.peg or 1227814.3.74_7.peg | -
(S)-2-Aceto-2-hydroxybutanoate isomerase | (S)-2-Aceto-2-hydroxybutanoate <-> (R)-3-Hydroxy-3-methyl-2-oxopentanoate | cytosol | 1.1.1.86, 5.4.99.3 | (WP_001697523.1 or C202_RS05795) or (WP_001697523.1 or C202_RS05795) | -
(R)-2,3-Dihydroxy-3-methylpentanoate:NADP+ oxidoreductase | (R)-2,3-Dihydroxy-3-methylpentanoate + NADP+ <-> (R)-3-Hydroxy-3-methyl-2-oxopentanoate + H+ + NADPH | cytosol | 1.1.1.86 | (C202_RS05795 or WP_001697523.1) or (C202_RS05795 or WP_001697523.1) | -
ketol-acid reductoisomerase (2-Acetolactate) | (S)-2-Aceto-2-hydroxybutanoate + H+ + NADPH <-> (R)-2,3-Dihydroxy-3-methylpentanoate + NADP+ | cytosol | 1.1.1.86 | 1227814.3.3783.peg | -
Dihydroxy-acid dehydratase (2,3-dihydroxy-3-methylpentanoate) | (R)-2,3-Dihydroxy-3-methylpentanoate -> 3-methyl-2-oxopentanoate + H2O | cytosol | 4.2.1.9 | 1227814.3.3780.peg | -
pyruvatethiamin diphosphate acetaldehydetransferase | H+ + Pyruvate + Thiamine diphosphate -> CO2 + Hydroxy ethyl Thiamin diphosphate | cytosol | 2.2.1.6 | ((WP_001252744.1 or C202_RS23590 or C202_RS06250 or C202_RS05820) and (C202_RS05825 or C202_RS23595 or C202_RS06245)) or (C202_RS23425 or WP_000003820.1) or WP_000168480.1 | -
2-Acetolactate pyruvate-lyase (carboxylating) | (S)-2-Acetolactate + Thiamine diphosphate <-> Hydroxy ethyl Thiamin diphosphate + Pyruvate | cytosol | 2.2.1.6 | 1227814.3.3691_7.peg or 1227814.3.3692_6.peg or 1227814.3.3777_6.peg or 1227814.3.3778_7.peg or 1227814.3.73_6.peg or 1227814.3.74_7.peg | -
acetolactate synthase | H+ + 2 Pyruvate -> (S)-2-Acetolactate + CO2 | cytosol | 2.2.1.6 | WP_000168480.1 | -
(S)-2-Acetolactate isomerase | (S)-2-Acetolactate <-> 2-Oxo-3-hydroxyisovalerate | cytosol | 5.4.99.3, 1.1.1.86 | 1227814.3.3783.peg | -
ketol-acid reductoisomerase (2,3-dihydroxy-3-methylbutanoate) | (R)-2,3-Dihydroxy-3-methylbutanoate + NADP+ <-> 2-Oxo-3-hydroxyisovalerate + H+ + NADPH | cytosol | 1.1.1.86 | 1227814.3.3783.peg | -
ketol-acid reductoisomerase (2,3-dihydroxy-3-methylbutanoate) | (R)-2,3-Dihydroxy-3-methylbutanoate + NADP+ <-> (S)-2-Acetolactate + H+ + NADPH | cytosol | 1.1.1.86 | 1227814.3.3783.peg | -
Lipoamide synthase | S-Acetyldihydrolipoamide + Thiamine diphosphate -> Hydroxy ethyl Thiamin diphosphate + lipoamide | cytosol | 1.2.4.1 | WP_000003820.1 or C202_RS23425 | -
3-isopropylmalate dehydrogenase (EC 1.1.1.85) | 3-Carboxy-2-hydroxy-4-methylpentanoate + NAD+ <-> 3-Carboxy-4-methyl-2-oxopentanoate + H+ + NADH | cytosol | 1.1.1.85 | 1227814.3.67.peg | -
2-Oxo-4-methyl-3-carboxypentanoate decarboxylation | 3-Carboxy-4-methyl-2-oxopentanoate + H+ -> 4-methyl-2-oxopentanoate + CO2 | cytosol | 1.1.1.85 | - | -
3-isopropylmalate dehydratase | 3-Carboxy-2-hydroxy-4-methylpentanoate <-> 2-Isopropylmaleate + H2O | cytosol | 4.2.1.33 | 1227814.3.65_16.peg or 1227814.3.66_15.peg | -
2-isopropylmalate hydratase | 2-Isopropylmaleate + H2O <-> 3-Carboxy-3-hydroxy-4-methylpentanoate | cytosol | 4.2.1.33 | 1227814.3.65_16.peg or 1227814.3.66_15.peg | -
2-Methylacetyl-CoA thiolase | 2-methylacetoacetyl-CoA(4-) + CoA -> Acetyl-CoA + Propanoyl-CoA | cytosol | 2.3.1.16 | C202_RS12830 or WP_000438791.1 or C202_RS05430 or WP_000531954.1 or C202_RS16930 | -
Methylmalonyl Coenzyme A Decarboxylase | H+ + (S)-methylmalonyl-CoA(5-) -> CO2 + Propanoyl-CoA | cytosol | 4.1.1.9 | C202_RS10050 or WP_000122080.1 | -
(2R,3S)-2-methylmalyl-CoA hydro-lyase (2-methylfumaryl-CoA-forming) | L-erythro-3-Methylmalyl-CoA <-> H2O + H+ + Mesaconyl-CoA | cytosol | - | C202_RS05425 or C202_RS12835 | -
3-oxoacid CoA-transferase (Succinyl-CoA: acetoacetate) | Acetoacetate + Succinyl-CoA -> Acetoacetyl-CoA + Succinate | cytosol | 2.8.3.5 | C202_RS16925 or C202_RS16920 | -

Genes: C202_RS05795, WP_001697523.1, 1227814.3.68.peg, 1227814.3.3691_7.peg, 1227814.3.3692_6.peg, 1227814.3.3777_6.peg, 1227814.3.3778_7.peg, 1227814.3.73_6.peg, 1227814.3.74_7.peg, WP_000168480.1, WP_001252744.1, C202_RS23590, C202_RS06250, C202_RS05820, C202_RS05825, C202_RS23595, C202_RS06245, C202_RS23425, WP_000003820.1, C202_RS22815, 1227814.3.3783.peg, C202_RS13185, 1227814.3.3780.peg, C202_RS05425, C202_RS16935, C202_RS12835, 1227814.3.3779_18.peg, 1227814.3.67.peg, 1227814.3.65_16.peg, 1227814.3.66_15.peg, C202_RS12830, WP_000438791.1, C202_RS05430, WP_000531954.1, C202_RS16930, C202_RS10050, WP_000122080.1, C202_RS16925, C202_RS16920, 1227814.3.3575.peg

Subsystem: Valine, leucine, and isoleucine metabolism